coenzyme B biosynthesis in an organism or community that the file does not name
Subsystem of GCA_000024265.1 (dienerlab/2026_strain_course), a genome-scale metabolic model of an organism or community that the file does not name. It holds 6 reactions and 1 gene.

reaction | equation | compartment | EC | gene rule | PMID
rxn00505_c0: Isocitrate:NAD+ oxidoreductase (decarboxylating) | NAD + Isocitrate -> CO2 + NADH + 2-Oxoglutarate | cytosol | 1.1.1.87, 1.1.1.286 | CP001726_1_2330 | -
rxn01419_c0: (1R,2S)-1-hydroxybutane-1,2,4-tricarboxylate:NAD+ oxidoreductase (decarboxylating) | NAD + Homoisocitrate -> CO2 + NADH + 2-Oxoadipate | cytosol | 1.1.1.87, 1.1.1.286 | CP001726_1_2330 | -
rxn03324_c0: (1R,2S)-1-hydroxybutane-1,2,4-tricarboxylate:NAD+ oxidoreductase (decarboxylating) | NAD + Homoisocitrate <-> H+ + NADH + Oxaloglutarate | cytosol | 1.1.1.87, 1.1.1.286 | CP001726_1_2330 | -
rxn01420_c0: (1R,2S)-1-hydroxybutane-1,2,4-tricarboxylate:NAD+ oxidoreductase (decarboxylating) | H+ + Oxaloglutarate -> CO2 + 2-Oxoadipate | cytosol | 1.1.1.87, 1.1.1.286 | CP001726_1_2330 | -
rxn15056_c0: Isocitrate:NAD+ oxidoreductase (decarboxylating) | NAD + D-threo-Isocitric acid -> CO2 + NADH + 2-Oxoglutarate | cytosol | 1.1.1.87, 1.1.1.286 | CP001726_1_2330 | -
rxn15057_c0: Isocitrate:NAD+ oxidoreductase (decarboxylating) | NAD + D-erythro-Isocitric acid -> CO2 + NADH + 2-Oxoglutarate | cytosol | 1.1.1.87, 1.1.1.286 | CP001726_1_2330 | -